One subsystem of L_lactis_3A (DriesClose/Validation-PaRMMoSaHN), a genome-scale metabolic model of an organism or community that the file does not name: 4 reactions and 1 gene.

- D-glucose-6-phosphate <-> D-fructose-6-phosphate in the cytosol. D-glucose-6-phosphate aldose-ketose-isomerase (EC 5.3.1.9), encoded by EABAIN_11900.
- beta-D-Glucose 6-phosphate <-> D-fructose-6-phosphate in the cytosol. beta-D-Glucose 6-phosphate ketol-isomerase (EC 5.3.1.9), encoded by EABAIN_11900.
- D-glucose-6-phosphate <-> beta-D-Glucose 6-phosphate in the cytosol. alpha-D-Glucose 6-phosphate ketol-isomerase (EC 5.3.1.9), encoded by EABAIN_11900.
- 6-O-phosphonato-alpha-D-glucopyranose <-> 6-O-phosphonato-beta-D-fructofuranose in the cytosol. alpha-D-Glucose 6-phosphate ketol-isomerase (EC 5.3.1.9), encoded by EABAIN_11900.

Subsystem: sucrose biosynthesis III